1580.66 (emmamglass/ProbioticsAndWomensHealth): Arginine and proline metabolism
Organism: Levilactobacillus brevis
19 reactions and 25 genes.
The model file names no subsystems; reactions are grouped by the subsystem or pathway that their identifiers have in BiGG, VMH, KEGG or MetaCyc, so a group may be only a fragment of its pathway.
Gene identifiers with a prefix, such as crs:FQB35_12790, appear to be sequence matches in KEGG and can belong to other species.

1. Creatinine amidohydrolase (rxn01374_c), EC 3.5.2.10
   Creatinine + H2O <-> Creatine  (cytosol)
   Genes: crs:FQB35_12790

2. Carbamoyl-phosphate:L-ornithine carbamoyltransferase (rxn28051_c), EC 2.1.3.3
   Ornithine + Carbamoylphosphate -> Citrulline + Phosphate + H+  (cytosol)
   Genes: lbr:LVIS_2026 or kcr:Kcr_0501

3. 4-Guanidinobutanamide amidohydrolase (rxn38142_c), EC 3.5.1.4
   4-Guanidinobutanamide + H2O -> 4-Guanidinobutanoate + NH3  (cytosol)
   Genes: lko:ABN16_02615 or lzy:LZ3411_2107 or lbr:LVIS_1426 or vei:Veis_0353 or lagg:B0E33_10030

4. Creatinine iminohydrolase (rxn02090_c), EC 3.5.4.1, 3.5.4.21
   H2O + H+ + Creatinine <-> N-Methylhydantoin + NH3  (cytosol)
   Genes: sfa:Sfla_2548 or lbr:LVIS_1932

5. L-Ornithine Ammonia-Lyase (Cyclizing; L-Proline-Forming) (rxn00471_c), EC 4.3.1.12
   Ornithine -> L-Proline + NH3  (cytosol)
   Genes: car:cauri_1343

6. 1-pyrroline-5-carboxylate reductase (rxn38909_c), EC 1.5.1.2
   NADP + L-Proline <-> 1-Pyrroline-5-carboxylate + NADPH + 2 H+  (cytosol)
   Genes: lbr:LVIS_0538

7. 1-pyrroline-5-carboxylate reductase (rxn38910_c), EC 1.5.1.2
   NAD + L-Proline <-> NADH + 2 H+ + 1-Pyrroline-5-carboxylate  (cytosol)
   Genes: lbr:LVIS_0538

8. rxn05124 (rxn05124_c), EC 1.4.3.-, 1.4.3.M3
   gamma-L-Glutamylputrescine + H2O + O2 -> gamma-glutamyl-gamma-butyraldehyde + NH3 + H2O2  (cytosol)
   Genes: bac:BamMC406_5161

9. HPROa (rxn30397_c), EC 1.5.1.2
   trans-4-Hydroxy-L-proline + NAD <-> 3-Hydroxy-L-1-pyrroline-5-carboxylate + NADH + 2 H+  (cytosol)
   Genes: lbr:LVIS_0538

10. L-hydroxyproline dehydrogenase (NADP) (rxn30398_c), EC 1.5.1.2
   NADP + trans-4-Hydroxy-L-proline <-> NADPH + 2 H+ + 3-Hydroxy-L-1-pyrroline-5-carboxylate  (cytosol)
   Genes: lbr:LVIS_0538

11. L-erythro-4-Hydroxyglutamate:2-oxoglutarate aminotransferase (rxn32253_c), EC 2.6.1.1, 2.6.1.23
   (2S,4R)-2-amino-4-hydroxypentanedioate + 2-Oxoglutarate <-> (2R)-2-hydroxy-4-oxopentanedioate + L-Glutamate  (cytosol)
   Genes: tme:Tmel_0376

12. Amino-Acid N-Acetyltransferase (rxn33610_c), EC 2.3.1.1
   Acetyl-CoA + L-Glutamate -> N-Acetyl-L-glutamate + CoA + H+  (cytosol)
   Genes: plan:A1s21148_05425 or ade:Adeh_1022 or afi:Acife_1134 or tra:Trad_1757

13. AGMATINE-DEIMINASE-RXN (rxn30602_c), EC 3.5.3.12
   Agmatine + H2O -> N-Carbamoylputrescine + NH3  (cytosol)
   Genes: lbk:LVISKB_2279 or lbr:LVIS_2208

14. Acetyl-Coa:Putrescine N-Acetyltransferase (rxn00855_c), EC 2.3.1.57
   Putrescine + Acetyl-CoA -> N-Acetylputrescine + CoA + H+  (cytosol)
   Genes: blh:BaLi_c23370 or spor:SporoP33_06385

15. ARGININE-DEIMINASE-RXN (rxn33448_c), EC 3.5.3.6
   L-Arginine + H2O -> NH3 + Citrulline  (cytosol)
   Genes: lbr:LVIS_2027

16. Urea-1-carboxylate amidohydrolase (rxn00002_c), EC 3.5.1.54
   Allophanate + H2O + 3 H+ -> 2 CO2 + 2 NH3  (cytosol)
   Genes: ndp:E2C04_14660

17. N4-Acetylaminobutanal:NAD+ oxidoreductase (rxn33696_c), EC 1.2.1.3
   N4-Acetylaminobutanal + H2O + NAD <-> 4-Acetamidobutanoate + NADH + 2 H+  (cytosol)
   Genes: bxe:Bxe_A0172

18. 4-Aminobutyraldehyde:NAD+ oxidoreductase (rxn33132_c), EC 1.2.1.3
   4-Aminobutanal + H2O + NADP <-> NADPH + 2 H+ + GABA  (cytosol)
   Genes: bxe:Bxe_A0172

19. 1-pyrroline dehydrogenase (rxn30209_c), EC 1.2.1.-, 1.2.1.19, 1.2.1.3
   H2O + NAD + 4-Aminobutanal <-> NADH + 2 H+ + GABA  (cytosol)
   Genes: bxe:Bxe_A0172

Genes: crs:FQB35_12790, lbr:LVIS_2026, kcr:Kcr_0501, lko:ABN16_02615, lzy:LZ3411_2107, lbr:LVIS_1426, vei:Veis_0353, lagg:B0E33_10030, sfa:Sfla_2548, lbr:LVIS_1932, plan:A1s21148_05425, ade:Adeh_1022, afi:Acife_1134, tra:Trad_1757, car:cauri_1343, bac:BamMC406_5161, lbr:LVIS_0538, tme:Tmel_0376, lbk:LVISKB_2279, lbr:LVIS_2208, blh:BaLi_c23370, spor:SporoP33_06385, lbr:LVIS_2027, ndp:E2C04_14660, bxe:Bxe_A0172